Pentose and glucuronate interconversions in Mycoplasma gallisepticum NY01_2001.047-5-1P
Subsystem of Path2Models BMID000000142270, a genome-scale metabolic model of Mycoplasma gallisepticum NY01_2001.047-5-1P. It holds 1 reaction and 1 gene.
The model assigns no subsystems; reactions are grouped by the KEGG pathway of their KEGG reaction, so a group may be only a fragment of its pathway. Arrows are two-way because the pipeline did not curate directions.

1. D-Ribulose-5-phosphate 3-epimerase (MNXR4653_i), EC 5.1.3.1
   D-xylulose 5-phosphate(2-) ⇌ D-ribulose 5-phosphate(2-)  (intracellular)
   Genes: HFMG01NYA_4943